# Pantothenate and CoA biosynthesis - Cutibacterium acnes subsp. defendens ATCC 11828
KEGG pathway pad00770
Organism: Cutibacterium acnes subsp. defendens ATCC 11828 (Prokaryotes > Bacteria > Actinomycetota > Cutibacterium)
Genes are placed on KEGG's reference pathway by orthology. The organism may not use every step.
Only part of this genome's gene assignments is listed here.
Class: Metabolism > Metabolism of cofactors and vitamins

Coenzyme A biosynthesis, pantothenate => CoA (module M00120, complete in this genome)
1) Pantothenate => D-4'-Phosphopantothenate. ATP + Pantothenate <=> ADP + D-4'-Phosphopantothenate (R03018, EC 2.7.1.33). Catalysed by type I pantothenate kinase: TIIST44_01810.
2) D-4'-Phosphopantothenate => (R)-4'-Phosphopantothenoyl-L-cysteine. CTP + D-4'-Phosphopantothenate + L-Cysteine <=> CMP + Diphosphate + (R)-4'-Phosphopantothenoyl-L-cysteine (R04231, EC 6.3.2.5). Catalysed by phosphopantothenoylcysteine decarboxylase / phosphopantothenate---cysteine ligase: TIIST44_08670.
3) (R)-4'-Phosphopantothenoyl-L-cysteine => Pantetheine 4'-phosphate. (R)-4'-Phosphopantothenoyl-L-cysteine <=> Pantetheine 4'-phosphate + CO2 (R03269, EC 4.1.1.36). Catalysed by phosphopantothenoylcysteine decarboxylase / phosphopantothenate---cysteine ligase: TIIST44_08670.
4) Pantetheine 4'-phosphate <=> Dephospho-CoA. ATP + Pantetheine 4'-phosphate <=> Diphosphate + Dephospho-CoA (R03035, EC 2.7.7.3). Catalysed by pantetheine-phosphate adenylyltransferase: TIIST44_00295.
5) Dephospho-CoA => CoA. ATP + Dephospho-CoA <=> ADP + CoA (R00130, EC 2.7.1.24). Catalysed by dephospho-CoA kinase: TIIST44_10515.

Further reactions
* 2-Dehydropantoate <=> (R)-Pantoate. (R)-Pantoate + NADP+ <=> 2-Dehydropantoate + NADPH + H+ (R02472, EC 1.1.1.169). Catalysed by 2-dehydropantoate 2-reductase: TIIST44_09715.
* L-Valine <=> 3-Methyl-2-oxobutanoic acid. L-Valine + 2-Oxoglutarate <=> 3-Methyl-2-oxobutanoic acid + L-Glutamate (R01214, EC 2.6.1.42). Catalysed by branched-chain amino acid aminotransferase: TIIST44_07690.
* CoA + Apo-[acyl-carrier protein] => Acyl-carrier protein + Adenosine 3',5'-bisphosphate. CoA + Apo-[acyl-carrier protein] <=> Adenosine 3',5'-bisphosphate + Acyl-carrier protein (R01625, EC 2.7.8.7). Catalysed by holo-[acyl-carrier protein] synthase: acpS (TIIST44_01780).
* (S)-2-Acetolactate => (R)-2,3-Dihydroxy-3-methylbutanoate. (R)-2,3-Dihydroxy-3-methylbutanoate + NADP+ <=> (S)-2-Acetolactate + NADPH + H+ (R04439, EC 1.1.1.86). Catalysed by ketol-acid reductoisomerase: TIIST44_07670.
* 3-Ureidopropionate => beta-Alanine. 3-Ureidopropionate + H2O <=> beta-Alanine + CO2 + Ammonia (R00905, EC 3.5.1.6). Catalysed by beta-ureidopropionase / N-carbamoyl-L-amino-acid hydrolase: TIIST44_03575.
* Pantetheine => Pantetheine 4'-phosphate. ATP + Pantetheine <=> ADP + Pantetheine 4'-phosphate (R02971, EC 2.7.1.33). Catalysed by type I pantothenate kinase: TIIST44_01810.
* N-((R)-Pantothenoyl)-L-cysteine => (R)-4'-Phosphopantothenoyl-L-cysteine. ATP + N-((R)-Pantothenoyl)-L-cysteine <=> ADP + (R)-4'-Phosphopantothenoyl-L-cysteine (R04391, EC 2.7.1.33). Catalysed by type I pantothenate kinase: TIIST44_01810.

Modules complete in this genome
* Coenzyme A biosynthesis, pantothenate => CoA (M00120)
